Path2Models BMID000000141981: Histidine metabolism
Organism: Bifidobacterium adolescentis (strain ATCC 15703 / DSM 20083 / NCTC 11814 / E194a)
11 reactions and 20 genes.
The model assigns no subsystems; reactions are grouped by the KEGG pathway of their KEGG reaction, so a group may be only a fragment of its pathway. Arrows are two-way because the pipeline did not curate directions.

1. 1-(5-phospho-D-ribosyl)-ATP:diphosphate phospho-alpha-D-ribosyl-transferase (MNXR55088_i), EC 2.4.2.17
   ATP + 5-phosphoribosyl diphosphate <=> diphosphate(3-) + 1-(5-phospho-D-ribosyl)-ATP  (intracellular)
   Genes: hisG or MetaCyc_GHPT_833_MONOMER

2. Phosphoribosyl-ATP pyrophosphohydrolase (MNXR4426_i), EC 3.6.1.31
   H(+) + diphosphate(3-) + 1-(5-phosphoribosyl)-5'-AMP <=> 1-(5-phospho-D-ribosyl)-ATP + H2O  (intracellular)
   Genes: BAD_RS04230 or MetaCyc_GHPT_832_MONOMER

3. 5-Amino-2-oxopentanoate:2-oxoglutarate aminotransferase (MNXR31722_i), EC 2.6.1.9
   3-(imidazol-4-yl)-2-oxopropyl phosphate(2-) + L-glutamate <=> L-histidinol phosphate(1-) + 2-oxoglutarate  (intracellular)
   Genes: BAD_RS05975 or MetaCyc_GHPT_1175_MONOMER

4. L-Histidinol-phosphate phosphohydrolase (MNXR2969_i), EC 3.1.3.15
   L-histidinol(1+) + phosphate <=> L-histidinol phosphate(1-) + H2O  (intracellular)
   Genes: MetaCyc_GHPT_1174_MONOMER

5. D-erythro-1-(Imidazol-4-yl)glycerol 3-phosphate hydro-lyase (MNXR3090_i), EC 4.2.1.19
   3-(imidazol-4-yl)-2-oxopropyl phosphate(2-) + H2O <=> D-erythro-1-(imidazol-4-yl)glycerol 3-phosphate(2-)  (intracellular)
   Genes: hisB or MetaCyc_GHPT_1174_MONOMER

6. R04558 (MNXR31741_i), EC 2.4.2.-, 4.1.3.-
   H(+) + D-erythro-1-(imidazol-4-yl)glycerol 3-phosphate(2-) + 5-amino-1-(5-phospho-D-ribosyl)imidazole-4-carboxamide(2-) + L-glutamate <=> 5-[(5-phospho-1-deoxy-D-ribulos-1-ylimino)methylamino]-1-(5-phospho-D-ribosyl)imidazole-4-carboxamide + L-glutamine zwitterion  (intracellular)
   Genes: hisF or hisH or MetaCyc_GHPT_825_MONOMER or MetaCyc_GHPT_1172_MONOMER

7. N-(5'-Phospho-D-ribosylformimino)-5-amino-1- (5''-phospho-D-ribosyl)-4-imidazolecarboxamide ketol-isomerase (MNXR4439_i), EC 5.3.1.16
   1-(5-phospho-D-ribosyl)-5-[(5-phospho-D-ribosylamino)methylideneamino]imidazole-4-carboxamide(4-) <=> 5-[(5-phospho-1-deoxy-D-ribulos-1-ylimino)methylamino]-1-(5-phospho-D-ribosyl)imidazole-4-carboxamide  (intracellular)
   Genes: priA or MetaCyc_GHPT_1171_MONOMER

8. 1-(5-phospho-D-ribosyl)-AMP 1,6-hydrolase (MNXR4424_i), EC 3.5.4.19
   1-(5-phospho-D-ribosyl)-5-[(5-phospho-D-ribosylamino)methylideneamino]imidazole-4-carboxamide(4-) <=> 1-(5-phosphoribosyl)-5'-AMP + H2O  (intracellular)
   Genes: hisI or MetaCyc_GHPT_826_MONOMER

9. S-adenosyl-L-methionine:L-histidine N-methyltransferase (MNXR790_i), EC 2.1.1.-
   H(+) + S-adenosyl-L-homocysteine + N(pros)-methyl-L-histidine <=> L-histidine zwitterion + S-adenosyl-L-methionine  (intracellular)
   Genes: BAD_RS03820 or BAD_RS05610

10. L-histidinal:NAD+ oxidoreductase (MNXR59227_i), EC 1.1.1.23
   H2O + L-histidinal + NAD(+) <=> 2 H(+) + NADH(2-) + L-histidine zwitterion  (intracellular)
   Genes: hisD or MetaCyc_GHPT_1176_MONOMER

11. L-Histidinol:NAD+ oxidoreductase (MNXR58251_i), EC 1.1.1.23
   H(+) + NADH(2-) + L-histidinal <=> L-histidinol(1+) + NAD(+)  (intracellular)
   Genes: hisD or MetaCyc_GHPT_1176_MONOMER

Genes: hisG, MetaCyc_GHPT_833_MONOMER, hisD, MetaCyc_GHPT_1176_MONOMER, BAD_RS05975, MetaCyc_GHPT_1175_MONOMER, hisB, MetaCyc_GHPT_1174_MONOMER, priA, MetaCyc_GHPT_1171_MONOMER, hisI, MetaCyc_GHPT_826_MONOMER, BAD_RS04230, MetaCyc_GHPT_832_MONOMER, hisF, hisH, MetaCyc_GHPT_825_MONOMER, MetaCyc_GHPT_1172_MONOMER, BAD_RS03820, BAD_RS05610